# Sulfur relay system - Arthrobacter sp. 24S4-2
KEGG pathway artz04122
Organism: Arthrobacter sp. 24S4-2 (Prokaryotes > Bacteria > Actinomycetota > Arthrobacter)
Genes are placed on KEGG's reference pathway by orthology. The organism may not use every step.
Only part of this genome's gene assignments is listed here.
Class: Genetic Information Processing > Folding, sorting and degradation

Ubiquitin and ubiquitin-like proteins (Ubls) are signalling messengers that control many cellular functions, such as cell proliferation, apoptosis, and DNA repair. It is suggested that Ub-protein modification evolved from prokaryotic sulfurtransfer systems. Molybdenum cofactor (Moco) and thiamin are sulfur-containing cofactors whose biosynthesis includes a key sulfur transfer step that uses unique sulfur carrier proteins, MoaD and ThiS. Ubiquitin, MoaD, and ThiS are all structurally related proteins whose C-termini are activated through adenylation by homologous E1-like enzymes. s2T biosynthesis may share similar chemistry with Moco and thiamin synthesis. In Saccharomyces cerevisiae, Urm1 and Uba4 function as part of a ubl protein conjugation system, though they have sequence homology to bacterial sulfur-transfer enzymes and the ability to function in sulfur transfer.

Genes:
- mnmA (FCN77_17595): tRNA-uridine 2-sulfurtransferase [K00566; EC 2.8.1.13]
- FCN77_09290: sulfurtransferase [K01011; EC 2.8.1.1, 2.8.1.2]
- thiS (FCN77_17875): sulfur carrier protein [K03154]
- moaC (FCN77_08180): cyclic pyranopterin monophosphate synthase [K03637; EC 4.6.1.17]
- moaA (FCN77_08155): GTP 3',8-cyclase [K03639; EC 4.1.99.22]
- moeB (FCN77_17845): sulfur-carrier protein adenylyltransferase/sulfurtransferase [K21147; EC 2.7.7.80, 2.7.7.-, 2.8.1.11, 2.8.1.-]
